ecModel_batch (SysBioChalmers/EnzymeConstrained_humanModels): Transport reactions (part 13 of 15)
Organism: Homo sapiens
3405 reactions and 360 genes.

2909. Transport of N-Acetylmethionine, Extracellular, EC 3.1.4.2
   Na+ [cytosol] + N-acetylmethionine [cytosol] => Na+ [extracellular] + N-acetylmethionine [extracellular]
   Genes: SLC13A3

2910. Transport of N-Acetylmethionine, Extracellular (reversible), EC 3.1.4.2
   Na+ [extracellular] + N-acetylmethionine [extracellular] => Na+ [cytosol] + N-acetylmethionine [cytosol]
   Genes: SLC13A3

2911. Transport of Lithocholate, Intracellular
   lithocholate [endoplasmic reticulum] => lithocholate [cytosol]

2912. Transport of Lithocholate, Intracellular (reversible)
   lithocholate [cytosol] => lithocholate [endoplasmic reticulum]

2913. Transport of 13(S)-HPODE, Diffusion
   13(S)-HPODE [cytosol] => 13(S)-HPODE [extracellular]

2914. Transport of 13(S)-HPODE, Diffusion (reversible)
   13(S)-HPODE [extracellular] => 13(S)-HPODE [cytosol]

2915. Transport of Homogentisate
   homogentisate [cytosol] => homogentisate [extracellular]

2916. Transport of Homogentisate (reversible)
   homogentisate [extracellular] => homogentisate [cytosol]

2917. Transport of Erythro-5-Hydroxy-L-Lysinium, Diffusion
   L-hydroxylysine [cytosol] => L-hydroxylysine [extracellular]

2918. Transport of Erythro-5-Hydroxy-L-Lysinium, Diffusion (reversible)
   L-hydroxylysine [extracellular] => L-hydroxylysine [cytosol]

2919. Transport of Urocanate
   urocanate [cytosol] => urocanate [extracellular]

2920. Transport of Urocanate (reversible)
   urocanate [extracellular] => urocanate [cytosol]

2921. Transport of Trehalose, Reversible
   trehalose [extracellular] => trehalose [cytosol]

2922. Transport of Trehalose, Reversible (reversible)
   trehalose [cytosol] => trehalose [extracellular]

2923. Transport of 1-Gamma-Linolenoyl-Cholesterol, Cholesterol-Ester (18:3, Delta 6, 9, 12)
   1-Gamma-Linolenoyl-Cholesterol, Cholesterol-Ester (18:3, Delta 6, 9, 12) [extracellular] => 1-Gamma-Linolenoyl-Cholesterol, Cholesterol-Ester (18:3, Delta 6, 9, 12) [cytosol]

2924. Intracellular Transport of 1-Gamma-Linolenoyl-Cholesterol, Cholesterol-Ester (18:3, Delta 6, 9, 12)
   1-Gamma-Linolenoyl-Cholesterol, Cholesterol-Ester (18:3, Delta 6, 9, 12) [cytosol] => 1-Gamma-Linolenoyl-Cholesterol, Cholesterol-Ester (18:3, Delta 6, 9, 12) [lysosome]

2925. Intracellular Transport of 1-Gamma-Linolenoyl-Cholesterol, Cholesterol-Ester (18:3, Delta 6, 9, 12) (reversible)
   1-Gamma-Linolenoyl-Cholesterol, Cholesterol-Ester (18:3, Delta 6, 9, 12) [lysosome] => 1-Gamma-Linolenoyl-Cholesterol, Cholesterol-Ester (18:3, Delta 6, 9, 12) [cytosol]

2926. Transport of 1-Gamma-Linolenoyl-Cholesterol, Cholesterol-Ester (18:3, Delta 6, 9, 12) (reversible)
   1-Gamma-Linolenoyl-Cholesterol, Cholesterol-Ester (18:3, Delta 6, 9, 12) [cytosol] => 1-Gamma-Linolenoyl-Cholesterol, Cholesterol-Ester (18:3, Delta 6, 9, 12) [extracellular]

2927. Transport of 1-Gamma-Linolenoyl-Cholesterol, Cholesterol-Ester (18:2, Delta 9, 12)
   1-Linoleoyl-Cholesterol, Cholesterol-Ester (18:2, Delta 9, 12) [extracellular] => 1-Linoleoyl-Cholesterol, Cholesterol-Ester (18:2, Delta 9, 12) [cytosol]

2928. Intracellular Transport of 1-Linoleoyl-Cholesterol, Cholesterol-Ester (18:2, Delta 9, 12)
   1-Linoleoyl-Cholesterol, Cholesterol-Ester (18:2, Delta 9, 12) [cytosol] => 1-Linoleoyl-Cholesterol, Cholesterol-Ester (18:2, Delta 9, 12) [lysosome]

2929. Intracellular Transport of 1-Linoleoyl-Cholesterol, Cholesterol-Ester (18:2, Delta 9, 12) (reversible)
   1-Linoleoyl-Cholesterol, Cholesterol-Ester (18:2, Delta 9, 12) [lysosome] => 1-Linoleoyl-Cholesterol, Cholesterol-Ester (18:2, Delta 9, 12) [cytosol]

2930. Transport of 1-Gamma-Linolenoyl-Cholesterol, Cholesterol-Ester (18:2, Delta 9, 12) (reversible)
   1-Linoleoyl-Cholesterol, Cholesterol-Ester (18:2, Delta 9, 12) [cytosol] => 1-Linoleoyl-Cholesterol, Cholesterol-Ester (18:2, Delta 9, 12) [extracellular]

2931. Transport of 1-Vaccenoyl-Cholesterol, Cholesterol-Ester (18:1, Delta 11)
   1-Vaccenoyl-Cholesterol, Cholesterol-Ester (18:1, Delta 11) [extracellular] => 1-Vaccenoyl-Cholesterol, Cholesterol-Ester (18:1, Delta 11) [cytosol]

2932. Intracellular Transport of 1-Vaccenoyl-Cholesterol, Cholesterol-Ester (18:1, Delta 11)
   1-Vaccenoyl-Cholesterol, Cholesterol-Ester (18:1, Delta 11) [cytosol] => 1-Vaccenoyl-Cholesterol, Cholesterol-Ester (18:1, Delta 11) [lysosome]

2933. Intracellular Transport of 1-Vaccenoyl-Cholesterol, Cholesterol-Ester (18:1, Delta 11) (reversible)
   1-Vaccenoyl-Cholesterol, Cholesterol-Ester (18:1, Delta 11) [lysosome] => 1-Vaccenoyl-Cholesterol, Cholesterol-Ester (18:1, Delta 11) [cytosol]

2934. Transport of 1-Vaccenoyl-Cholesterol, Cholesterol-Ester (18:1, Delta 11) (reversible)
   1-Vaccenoyl-Cholesterol, Cholesterol-Ester (18:1, Delta 11) [cytosol] => 1-Vaccenoyl-Cholesterol, Cholesterol-Ester (18:1, Delta 11) [extracellular]

2935. Transport of 1-Timnodnoyl-Cholesterol, Cholesterol-Ester (20:5, Delta 5, 8, 11, 14, 17)
   1-Timnodnoyl-Cholesterol, Cholesterol-Ester (20:5, Delta 5,8,11,14,17) [extracellular] => 1-Timnodnoyl-Cholesterol, Cholesterol-Ester (20:5, Delta 5,8,11,14,17) [cytosol]

2936. Intracellular Transport of 1-Timnodnoyl-Cholesterol, Cholesterol-Ester (20:5, Delta 5, 8, 11, 14, 17)
   1-Timnodnoyl-Cholesterol, Cholesterol-Ester (20:5, Delta 5,8,11,14,17) [cytosol] => 1-Timnodnoyl-Cholesterol, Cholesterol-Ester (20:5, Delta 5,8,11,14,17) [lysosome]

2937. Intracellular Transport of 1-Timnodnoyl-Cholesterol, Cholesterol-Ester (20:5, Delta 5, 8, 11, 14, 17) (reversible)
   1-Timnodnoyl-Cholesterol, Cholesterol-Ester (20:5, Delta 5,8,11,14,17) [lysosome] => 1-Timnodnoyl-Cholesterol, Cholesterol-Ester (20:5, Delta 5,8,11,14,17) [cytosol]

2938. Transport of 1-Timnodnoyl-Cholesterol, Cholesterol-Ester (20:5, Delta 5, 8, 11, 14, 17) (reversible)
   1-Timnodnoyl-Cholesterol, Cholesterol-Ester (20:5, Delta 5,8,11,14,17) [cytosol] => 1-Timnodnoyl-Cholesterol, Cholesterol-Ester (20:5, Delta 5,8,11,14,17) [extracellular]

2939. Transport of Cholesteryl Arachidonate, Cholesterol-Ester (20:4, Delta 5, 8, 11, 14)
   Cholesteryl Arachidonate, Cholesterol-Ester (20:4, Delta 5,8,11,14) [extracellular] => Cholesteryl Arachidonate, Cholesterol-Ester (20:4, Delta 5,8,11,14) [cytosol]

2940. Intracellular Transport of Cholesteryl Arachidonate, Cholesterol-Ester (20:4, Delta 5, 8, 11, 14)
   Cholesteryl Arachidonate, Cholesterol-Ester (20:4, Delta 5,8,11,14) [cytosol] => Cholesteryl Arachidonate, Cholesterol-Ester (20:4, Delta 5,8,11,14) [lysosome]

2941. Intracellular Transport of Cholesteryl Arachidonate, Cholesterol-Ester (20:4, Delta 5, 8, 11, 14) (reversible)
   Cholesteryl Arachidonate, Cholesterol-Ester (20:4, Delta 5,8,11,14) [lysosome] => Cholesteryl Arachidonate, Cholesterol-Ester (20:4, Delta 5,8,11,14) [cytosol]

2942. Transport of Cholesteryl Arachidonate, Cholesterol-Ester (20:4, Delta 5, 8, 11, 14) (reversible)
   Cholesteryl Arachidonate, Cholesterol-Ester (20:4, Delta 5,8,11,14) [cytosol] => Cholesteryl Arachidonate, Cholesterol-Ester (20:4, Delta 5,8,11,14) [extracellular]

2943. Transport of Cholesteryl Docosahexanoate, Cholesterol-Ester (22:6, Delta 4, 7, 10, 13, 16, 19)
   Cholesteryl Docosahexanoate, Cholesterol-Ester (22:6, Delta 4,7,10,13,16,19) [extracellular] => Cholesteryl Docosahexanoate, Cholesterol-Ester (22:6, Delta 4,7,10,13,16,19) [cytosol]

2944. Intracellular Transport of Cholesteryl Docosahexanoate, Cholesterol-Ester (22:6, Delta 4, 7, 10, 13, 16, 19)
   Cholesteryl Docosahexanoate, Cholesterol-Ester (22:6, Delta 4,7,10,13,16,19) [cytosol] => Cholesteryl Docosahexanoate, Cholesterol-Ester (22:6, Delta 4,7,10,13,16,19) [lysosome]

2945. Intracellular Transport of Cholesteryl Docosahexanoate, Cholesterol-Ester (22:6, Delta 4, 7, 10, 13, 16, 19) (reversible)
   Cholesteryl Docosahexanoate, Cholesterol-Ester (22:6, Delta 4,7,10,13,16,19) [lysosome] => Cholesteryl Docosahexanoate, Cholesterol-Ester (22:6, Delta 4,7,10,13,16,19) [cytosol]

2946. Transport of Cholesteryl Docosahexanoate, Cholesterol-Ester (22:6, Delta 4, 7, 10, 13, 16, 19) (reversible)
   Cholesteryl Docosahexanoate, Cholesterol-Ester (22:6, Delta 4,7,10,13,16,19) [cytosol] => Cholesteryl Docosahexanoate, Cholesterol-Ester (22:6, Delta 4,7,10,13,16,19) [extracellular]

2947. Transport of Hexadecanedioic Acid Mono-L-Carnitine Ester
   Hexadecanedioic Acid Mono-L-Carnitine Ester [extracellular] => Hexadecanedioic Acid Mono-L-Carnitine Ester [cytosol]

2948. Transport of Hexadecanedioic Acid Mono-L-Carnitine Ester (reversible)
   Hexadecanedioic Acid Mono-L-Carnitine Ester [cytosol] => Hexadecanedioic Acid Mono-L-Carnitine Ester [extracellular]

2949. Transport of Phosphorylase-Limit Dextrin
   glycogenin G4G4 [cytosol] => glycogenin G4G4 [extracellular]

2950. Transport of Phosphorylase-Limit Dextrin (reversible)
   glycogenin G4G4 [extracellular] => glycogenin G4G4 [cytosol]

2951. Transport of 3Alpha, 7Alpha, 12Alpha-Trihydroxy-5Beta-Cholestanoate, Sodium Symport
   3alpha,7alpha,12alpha-trihydroxy-5beta-cholestanate [cytosol] + Na+ [cytosol] => Na+ [extracellular] + 3alpha,7alpha,12alpha-trihydroxy-5beta-cholestanate [extracellular]
   Genes: SLC10A1

2952. Transport of 3Alpha, 7Alpha, 12Alpha-Trihydroxy-5Beta-Cholestanoate, Sodium Symport (reversible)
   Na+ [extracellular] + 3alpha,7alpha,12alpha-trihydroxy-5beta-cholestanate [extracellular] => 3alpha,7alpha,12alpha-trihydroxy-5beta-cholestanate [cytosol] + Na+ [cytosol]
   Genes: SLC10A1

2953. (No1)
   3alpha,7alpha,12alpha-trihydroxy-5beta-cholestanate [cytosol] + 0.00017815 prot_Q9Y2P5 [extracellular] => 3alpha,7alpha,12alpha-trihydroxy-5beta-cholestanate [endoplasmic reticulum]
   Genes: SLC27A5

2954. (reversible) (No1)
   3alpha,7alpha,12alpha-trihydroxy-5beta-cholestanate [endoplasmic reticulum] + 0.00017815 prot_Q9Y2P5 [extracellular] => 3alpha,7alpha,12alpha-trihydroxy-5beta-cholestanate [cytosol]
   Genes: SLC27A5

2955. (No1)
   3alpha,7alpha,12alpha-trihydroxy-5beta-cholestanate [cytosol] + 0.00017815 prot_Q9Y2P5 [extracellular] => 3alpha,7alpha,12alpha-trihydroxy-5beta-cholestanate [mitochondria]
   Genes: SLC27A5

2956. (reversible) (No1)
   3alpha,7alpha,12alpha-trihydroxy-5beta-cholestanate [mitochondria] + 0.00017815 prot_Q9Y2P5 [extracellular] => 3alpha,7alpha,12alpha-trihydroxy-5beta-cholestanate [cytosol]
   Genes: SLC27A5

2957. Transport of Phenylpyruvate via Proton Symport
   H+ [extracellular] + phenylpyruvate [extracellular] => H+ [cytosol] + phenylpyruvate [cytosol]
   Genes: SLC16A3 or SLC16A1

2958. Transport of Phenylpyruvate via Proton Symport (reversible)
   H+ [cytosol] + phenylpyruvate [cytosol] => H+ [extracellular] + phenylpyruvate [extracellular]
   Genes: SLC16A3 or SLC16A1

2959. Transport of Phenylpyruvate via Proton Symport, Mitochondrial (reversible)
   H+ [cytosol] + phenylpyruvate [cytosol] => H+ [mitochondria] + phenylpyruvate [mitochondria]
   Genes: MPC1 and MPC2

2960. Transport of Phenylpyruvate via Proton Symport, Mitochondrial
   H+ [mitochondria] + phenylpyruvate [mitochondria] => H+ [cytosol] + phenylpyruvate [cytosol]
   Genes: MPC1 and MPC2

2961. Transport of 2-Linoleoylglycerophosphocholine, Vescicular
   2-Linoleoylglycerophosphocholine [extracellular] => 2-Linoleoylglycerophosphocholine [cytosol]

2962. Transport of 2-Linoleoylglycerophosphocholine (arm)
   ATP + H2O + 2-Linoleoylglycerophosphocholine => pmet_PCHOL2LINL_HSABCt  (cytosol)
   Genes: ABCB4 or ATP8B1 or ATP8B2 or ABCA1 or ATP10A

2963. Transport of 2-Linoleoylglycerophosphocholine (No1)
   9.4162e-05 prot_P21439 [extracellular] + pmet_PCHOL2LINL_HSABCt [cytosol] => ADP [cytosol] + H+ [cytosol] + Pi [cytosol] + 2-Linoleoylglycerophosphocholine [extracellular]
   Genes: ABCB4

2964. Transport of 2-Linoleoylglycerophosphocholine (No2)
   2.1786e-06 prot_O43520 [extracellular] + pmet_PCHOL2LINL_HSABCt [cytosol] => ADP [cytosol] + H+ [cytosol] + Pi [cytosol] + 2-Linoleoylglycerophosphocholine [extracellular]
   Genes: ATP8B1

2965. Transport of 2-Linoleoylglycerophosphocholine (No3)
   2.1786e-06 prot_P98198 [extracellular] + pmet_PCHOL2LINL_HSABCt [cytosol] => ADP [cytosol] + H+ [cytosol] + Pi [cytosol] + 2-Linoleoylglycerophosphocholine [extracellular]
   Genes: ATP8B2

2966. Transport of 2-Linoleoylglycerophosphocholine (No4)
   9.4162e-05 prot_O95477 [extracellular] + pmet_PCHOL2LINL_HSABCt [cytosol] => ADP [cytosol] + H+ [cytosol] + Pi [cytosol] + 2-Linoleoylglycerophosphocholine [extracellular]
   Genes: ABCA1

2967. Transport of 2-Linoleoylglycerophosphocholine (No5)
   2.1786e-06 prot_O60312 [extracellular] + pmet_PCHOL2LINL_HSABCt [cytosol] => ADP [cytosol] + H+ [cytosol] + Pi [cytosol] + 2-Linoleoylglycerophosphocholine [extracellular]
   Genes: ATP10A

2968. Transport of 2-Oleoylglycerophosphocholine, Vescicular
   2-Oleoylglycerophosphocholine [extracellular] => 2-Oleoylglycerophosphocholine [cytosol]

2969. Transport of 2-Oleoylglycerophosphocholine (arm)
   ATP + H2O + 2-Oleoylglycerophosphocholine => pmet_PCHOL2OLE_HSABCt  (cytosol)
   Genes: ABCB4 or ATP8B1 or ATP8B2 or ABCA1 or ATP10A

2970. Transport of 2-Oleoylglycerophosphocholine (No1)
   9.4162e-05 prot_P21439 [extracellular] + pmet_PCHOL2OLE_HSABCt [cytosol] => ADP [cytosol] + H+ [cytosol] + Pi [cytosol] + 2-Oleoylglycerophosphocholine [extracellular]
   Genes: ABCB4

2971. Transport of 2-Oleoylglycerophosphocholine (No2)
   2.1786e-06 prot_O43520 [extracellular] + pmet_PCHOL2OLE_HSABCt [cytosol] => ADP [cytosol] + H+ [cytosol] + Pi [cytosol] + 2-Oleoylglycerophosphocholine [extracellular]
   Genes: ATP8B1

2972. Transport of 2-Oleoylglycerophosphocholine (No3)
   2.1786e-06 prot_P98198 [extracellular] + pmet_PCHOL2OLE_HSABCt [cytosol] => ADP [cytosol] + H+ [cytosol] + Pi [cytosol] + 2-Oleoylglycerophosphocholine [extracellular]
   Genes: ATP8B2

2973. Transport of 2-Oleoylglycerophosphocholine (No4)
   9.4162e-05 prot_O95477 [extracellular] + pmet_PCHOL2OLE_HSABCt [cytosol] => ADP [cytosol] + H+ [cytosol] + Pi [cytosol] + 2-Oleoylglycerophosphocholine [extracellular]
   Genes: ABCA1

2974. Transport of 2-Oleoylglycerophosphocholine (No5)
   2.1786e-06 prot_O60312 [extracellular] + pmet_PCHOL2OLE_HSABCt [cytosol] => ADP [cytosol] + H+ [cytosol] + Pi [cytosol] + 2-Oleoylglycerophosphocholine [extracellular]
   Genes: ATP10A

2975. Transport of 2-Stearoylglycerophosphocholine, Vescicular
   2-Stearoylglycerophosphocholine [extracellular] => 2-Stearoylglycerophosphocholine [cytosol]

2976. Transport of 2-Stearoylglycerophosphocholine (arm)
   ATP + H2O + 2-Stearoylglycerophosphocholine => pmet_PCHOL2STE_HSABCt  (cytosol)
   Genes: ABCB4 or ATP8B1 or ATP8B2 or ABCA1 or ATP10A

2977. Transport of 2-Stearoylglycerophosphocholine (No1)
   9.4162e-05 prot_P21439 [extracellular] + pmet_PCHOL2STE_HSABCt [cytosol] => ADP [cytosol] + H+ [cytosol] + Pi [cytosol] + 2-Stearoylglycerophosphocholine [extracellular]
   Genes: ABCB4

2978. Transport of 2-Stearoylglycerophosphocholine (No2)
   2.1786e-06 prot_O43520 [extracellular] + pmet_PCHOL2STE_HSABCt [cytosol] => ADP [cytosol] + H+ [cytosol] + Pi [cytosol] + 2-Stearoylglycerophosphocholine [extracellular]
   Genes: ATP8B1

2979. Transport of 2-Stearoylglycerophosphocholine (No3)
   2.1786e-06 prot_P98198 [extracellular] + pmet_PCHOL2STE_HSABCt [cytosol] => ADP [cytosol] + H+ [cytosol] + Pi [cytosol] + 2-Stearoylglycerophosphocholine [extracellular]
   Genes: ATP8B2

2980. Transport of 2-Stearoylglycerophosphocholine (No4)
   9.4162e-05 prot_O95477 [extracellular] + pmet_PCHOL2STE_HSABCt [cytosol] => ADP [cytosol] + H+ [cytosol] + Pi [cytosol] + 2-Stearoylglycerophosphocholine [extracellular]
   Genes: ABCA1

2981. Transport of 2-Stearoylglycerophosphocholine (No5)
   2.1786e-06 prot_O60312 [extracellular] + pmet_PCHOL2STE_HSABCt [cytosol] => ADP [cytosol] + H+ [cytosol] + Pi [cytosol] + 2-Stearoylglycerophosphocholine [extracellular]
   Genes: ATP10A

2982. Transport of 1-Arachidonoyl-Glycero-3-Phosphocholine, Vescicular
   1-Arachidonoyl-Glycero-3-Phosphocholine [extracellular] => 1-Arachidonoyl-Glycero-3-Phosphocholine [cytosol]

2983. Transport of 1-Arachidonoyl-Glycero-3-Phosphocholine (arm)
   ATP + H2O + 1-Arachidonoyl-Glycero-3-Phosphocholine => pmet_PCHOLAR_HSABCt  (cytosol)
   Genes: ABCB4 or ATP8B1 or ATP8B2 or ABCA1 or ATP10A

2984. Transport of 1-Arachidonoyl-Glycero-3-Phosphocholine (No1)
   9.4162e-05 prot_P21439 [extracellular] + pmet_PCHOLAR_HSABCt [cytosol] => ADP [cytosol] + H+ [cytosol] + Pi [cytosol] + 1-Arachidonoyl-Glycero-3-Phosphocholine [extracellular]
   Genes: ABCB4

2985. Transport of 1-Arachidonoyl-Glycero-3-Phosphocholine (No2)
   2.1786e-06 prot_O43520 [extracellular] + pmet_PCHOLAR_HSABCt [cytosol] => ADP [cytosol] + H+ [cytosol] + Pi [cytosol] + 1-Arachidonoyl-Glycero-3-Phosphocholine [extracellular]
   Genes: ATP8B1

2986. Transport of 1-Arachidonoyl-Glycero-3-Phosphocholine (No3)
   2.1786e-06 prot_P98198 [extracellular] + pmet_PCHOLAR_HSABCt [cytosol] => ADP [cytosol] + H+ [cytosol] + Pi [cytosol] + 1-Arachidonoyl-Glycero-3-Phosphocholine [extracellular]
   Genes: ATP8B2

2987. Transport of 1-Arachidonoyl-Glycero-3-Phosphocholine (No4)
   9.4162e-05 prot_O95477 [extracellular] + pmet_PCHOLAR_HSABCt [cytosol] => ADP [cytosol] + H+ [cytosol] + Pi [cytosol] + 1-Arachidonoyl-Glycero-3-Phosphocholine [extracellular]
   Genes: ABCA1

2988. Transport of 1-Arachidonoyl-Glycero-3-Phosphocholine (No5)
   2.1786e-06 prot_O60312 [extracellular] + pmet_PCHOLAR_HSABCt [cytosol] => ADP [cytosol] + H+ [cytosol] + Pi [cytosol] + 1-Arachidonoyl-Glycero-3-Phosphocholine [extracellular]
   Genes: ATP10A

2989. Transport of 1-Docosahexaenoylglycerophosphocholine, Vescicular
   1-Docosahexaenoylglycerophosphocholine [extracellular] => 1-Docosahexaenoylglycerophosphocholine [cytosol]

2990. Transport of 1-Docosahexaenoylglycerophosphocholine (arm)
   ATP + H2O + 1-Docosahexaenoylglycerophosphocholine => pmet_PCHOLDOC_HSABCt  (cytosol)
   Genes: ABCB4 or ATP8B1 or ATP8B2 or ABCA1 or ATP10A

2991. Transport of 1-Docosahexaenoylglycerophosphocholine (No1)
   9.4162e-05 prot_P21439 [extracellular] + pmet_PCHOLDOC_HSABCt [cytosol] => ADP [cytosol] + H+ [cytosol] + Pi [cytosol] + 1-Docosahexaenoylglycerophosphocholine [extracellular]
   Genes: ABCB4

2992. Transport of 1-Docosahexaenoylglycerophosphocholine (No2)
   2.1786e-06 prot_O43520 [extracellular] + pmet_PCHOLDOC_HSABCt [cytosol] => ADP [cytosol] + H+ [cytosol] + Pi [cytosol] + 1-Docosahexaenoylglycerophosphocholine [extracellular]
   Genes: ATP8B1

2993. Transport of 1-Docosahexaenoylglycerophosphocholine (No3)
   2.1786e-06 prot_P98198 [extracellular] + pmet_PCHOLDOC_HSABCt [cytosol] => ADP [cytosol] + H+ [cytosol] + Pi [cytosol] + 1-Docosahexaenoylglycerophosphocholine [extracellular]
   Genes: ATP8B2

2994. Transport of 1-Docosahexaenoylglycerophosphocholine (No4)
   9.4162e-05 prot_O95477 [extracellular] + pmet_PCHOLDOC_HSABCt [cytosol] => ADP [cytosol] + H+ [cytosol] + Pi [cytosol] + 1-Docosahexaenoylglycerophosphocholine [extracellular]
   Genes: ABCA1

2995. Transport of 1-Docosahexaenoylglycerophosphocholine (No5)
   2.1786e-06 prot_O60312 [extracellular] + pmet_PCHOLDOC_HSABCt [cytosol] => ADP [cytosol] + H+ [cytosol] + Pi [cytosol] + 1-Docosahexaenoylglycerophosphocholine [extracellular]
   Genes: ATP10A

2996. Transport of 1-Eicosadienoylglycerophosphocholine (Delta 11, 14), Vescicular
   1-Eicosadienoylglycerophosphocholine (Delta 11,14) [extracellular] => 1-Eicosadienoylglycerophosphocholine (Delta 11,14) [cytosol]

2997. Transport of 1-Eicosadienoylglycerophosphocholine (Delta 11, 14) (arm)
   ATP + H2O + 1-Eicosadienoylglycerophosphocholine (Delta 11,14) => pmet_PCHOLEIC_HSABCt  (cytosol)
   Genes: ABCB4 or ATP8B1 or ATP8B2 or ABCA1 or ATP10A

2998. Transport of 1-Eicosadienoylglycerophosphocholine (Delta 11, 14) (No1)
   9.4162e-05 prot_P21439 [extracellular] + pmet_PCHOLEIC_HSABCt [cytosol] => ADP [cytosol] + H+ [cytosol] + Pi [cytosol] + 1-Eicosadienoylglycerophosphocholine (Delta 11,14) [extracellular]
   Genes: ABCB4

2999. Transport of 1-Eicosadienoylglycerophosphocholine (Delta 11, 14) (No2)
   2.1786e-06 prot_O43520 [extracellular] + pmet_PCHOLEIC_HSABCt [cytosol] => ADP [cytosol] + H+ [cytosol] + Pi [cytosol] + 1-Eicosadienoylglycerophosphocholine (Delta 11,14) [extracellular]
   Genes: ATP8B1

3000. Transport of 1-Eicosadienoylglycerophosphocholine (Delta 11, 14) (No3)
   2.1786e-06 prot_P98198 [extracellular] + pmet_PCHOLEIC_HSABCt [cytosol] => ADP [cytosol] + H+ [cytosol] + Pi [cytosol] + 1-Eicosadienoylglycerophosphocholine (Delta 11,14) [extracellular]
   Genes: ATP8B2

3001. Transport of 1-Eicosadienoylglycerophosphocholine (Delta 11, 14) (No4)
   9.4162e-05 prot_O95477 [extracellular] + pmet_PCHOLEIC_HSABCt [cytosol] => ADP [cytosol] + H+ [cytosol] + Pi [cytosol] + 1-Eicosadienoylglycerophosphocholine (Delta 11,14) [extracellular]
   Genes: ABCA1

3002. Transport of 1-Eicosadienoylglycerophosphocholine (Delta 11, 14) (No5)
   2.1786e-06 prot_O60312 [extracellular] + pmet_PCHOLEIC_HSABCt [cytosol] => ADP [cytosol] + H+ [cytosol] + Pi [cytosol] + 1-Eicosadienoylglycerophosphocholine (Delta 11,14) [extracellular]
   Genes: ATP10A

3003. Transport of 1-Eicosatrienoylglycerophosphocholine (Delta 11, 14, 17), Vescicular
   1-Eicosatrienoylglycerophosphocholine (Delta 11, 14, 17) [extracellular] => 1-Eicosatrienoylglycerophosphocholine (Delta 11, 14, 17) [cytosol]

3004. Transport of 1-Eicosatrienoylglycerophosphocholine (Delta 11, 14, 17) (arm)
   ATP + H2O + 1-Eicosatrienoylglycerophosphocholine (Delta 11, 14, 17) => pmet_PCHOLET_HSABCt  (cytosol)
   Genes: ABCB4 or ATP8B1 or ATP8B2 or ABCA1 or ATP10A

3005. Transport of 1-Eicosatrienoylglycerophosphocholine (Delta 11, 14, 17) (No1)
   9.4162e-05 prot_P21439 [extracellular] + pmet_PCHOLET_HSABCt [cytosol] => ADP [cytosol] + H+ [cytosol] + Pi [cytosol] + 1-Eicosatrienoylglycerophosphocholine (Delta 11, 14, 17) [extracellular]
   Genes: ABCB4

3006. Transport of 1-Eicosatrienoylglycerophosphocholine (Delta 11, 14, 17) (No2)
   2.1786e-06 prot_O43520 [extracellular] + pmet_PCHOLET_HSABCt [cytosol] => ADP [cytosol] + H+ [cytosol] + Pi [cytosol] + 1-Eicosatrienoylglycerophosphocholine (Delta 11, 14, 17) [extracellular]
   Genes: ATP8B1

3007. Transport of 1-Eicosatrienoylglycerophosphocholine (Delta 11, 14, 17) (No3)
   2.1786e-06 prot_P98198 [extracellular] + pmet_PCHOLET_HSABCt [cytosol] => ADP [cytosol] + H+ [cytosol] + Pi [cytosol] + 1-Eicosatrienoylglycerophosphocholine (Delta 11, 14, 17) [extracellular]
   Genes: ATP8B2

3008. Transport of 1-Eicosatrienoylglycerophosphocholine (Delta 11, 14, 17) (No4)
   9.4162e-05 prot_O95477 [extracellular] + pmet_PCHOLET_HSABCt [cytosol] => ADP [cytosol] + H+ [cytosol] + Pi [cytosol] + 1-Eicosatrienoylglycerophosphocholine (Delta 11, 14, 17) [extracellular]
   Genes: ABCA1

3009. Transport of 1-Eicosatrienoylglycerophosphocholine (Delta 11, 14, 17) (No5)
   2.1786e-06 prot_O60312 [extracellular] + pmet_PCHOLET_HSABCt [cytosol] => ADP [cytosol] + H+ [cytosol] + Pi [cytosol] + 1-Eicosatrienoylglycerophosphocholine (Delta 11, 14, 17) [extracellular]
   Genes: ATP10A

3010. Transport of 1-Heptadecanoylglycerophosphocholine, Vescicular
   1-Heptadecanoylglycerophosphocholine [extracellular] => 1-Heptadecanoylglycerophosphocholine [cytosol]

3011. Transport of 1-Heptadecanoylglycerophosphocholine (arm)
   ATP + H2O + 1-Heptadecanoylglycerophosphocholine => pmet_PCHOLHEP_HSABCt  (cytosol)
   Genes: ABCB4 or ATP8B1 or ATP8B2 or ABCA1 or ATP10A

3012. Transport of 1-Heptadecanoylglycerophosphocholine (No1)
   9.4162e-05 prot_P21439 [extracellular] + pmet_PCHOLHEP_HSABCt [cytosol] => ADP [cytosol] + H+ [cytosol] + Pi [cytosol] + 1-Heptadecanoylglycerophosphocholine [extracellular]
   Genes: ABCB4

3013. Transport of 1-Heptadecanoylglycerophosphocholine (No2)
   2.1786e-06 prot_O43520 [extracellular] + pmet_PCHOLHEP_HSABCt [cytosol] => ADP [cytosol] + H+ [cytosol] + Pi [cytosol] + 1-Heptadecanoylglycerophosphocholine [extracellular]
   Genes: ATP8B1

3014. Transport of 1-Heptadecanoylglycerophosphocholine (No3)
   2.1786e-06 prot_P98198 [extracellular] + pmet_PCHOLHEP_HSABCt [cytosol] => ADP [cytosol] + H+ [cytosol] + Pi [cytosol] + 1-Heptadecanoylglycerophosphocholine [extracellular]
   Genes: ATP8B2

3015. Transport of 1-Heptadecanoylglycerophosphocholine (No4)
   9.4162e-05 prot_O95477 [extracellular] + pmet_PCHOLHEP_HSABCt [cytosol] => ADP [cytosol] + H+ [cytosol] + Pi [cytosol] + 1-Heptadecanoylglycerophosphocholine [extracellular]
   Genes: ABCA1

3016. Transport of 1-Heptadecanoylglycerophosphocholine (No5)
   2.1786e-06 prot_O60312 [extracellular] + pmet_PCHOLHEP_HSABCt [cytosol] => ADP [cytosol] + H+ [cytosol] + Pi [cytosol] + 1-Heptadecanoylglycerophosphocholine [extracellular]
   Genes: ATP10A

3017. Transport of 1-Linoleoylglycerophosphocholine (Delta 9, 12), Vescicular, EC 3.6.3.44, 3.6.3.1
   1-Linoleoylglycerophosphocholine (Delta 9,12) [extracellular] => 1-Linoleoylglycerophosphocholine (Delta 9,12) [cytosol]

3018. Transport of 1-Linoleoylglycerophosphocholine (Delta 9, 12) (arm)
   ATP + H2O + 1-Linoleoylglycerophosphocholine (Delta 9,12) => pmet_PCHOLLINL_HSABCt  (cytosol)
   Genes: ABCB4 or ATP8B1 or ATP8B2 or ABCA1 or ATP10A

3019. Transport of 1-Linoleoylglycerophosphocholine (Delta 9, 12) (No1)
   9.4162e-05 prot_P21439 [extracellular] + pmet_PCHOLLINL_HSABCt [cytosol] => ADP [cytosol] + H+ [cytosol] + Pi [cytosol] + 1-Linoleoylglycerophosphocholine (Delta 9,12) [extracellular]
   Genes: ABCB4

3020. Transport of 1-Linoleoylglycerophosphocholine (Delta 9, 12) (No2)
   2.1786e-06 prot_O43520 [extracellular] + pmet_PCHOLLINL_HSABCt [cytosol] => ADP [cytosol] + H+ [cytosol] + Pi [cytosol] + 1-Linoleoylglycerophosphocholine (Delta 9,12) [extracellular]
   Genes: ATP8B1

3021. Transport of 1-Linoleoylglycerophosphocholine (Delta 9, 12) (No3)
   2.1786e-06 prot_P98198 [extracellular] + pmet_PCHOLLINL_HSABCt [cytosol] => ADP [cytosol] + H+ [cytosol] + Pi [cytosol] + 1-Linoleoylglycerophosphocholine (Delta 9,12) [extracellular]
   Genes: ATP8B2

3022. Transport of 1-Linoleoylglycerophosphocholine (Delta 9, 12) (No4)
   9.4162e-05 prot_O95477 [extracellular] + pmet_PCHOLLINL_HSABCt [cytosol] => ADP [cytosol] + H+ [cytosol] + Pi [cytosol] + 1-Linoleoylglycerophosphocholine (Delta 9,12) [extracellular]
   Genes: ABCA1

3023. Transport of 1-Linoleoylglycerophosphocholine (Delta 9, 12) (No5)
   2.1786e-06 prot_O60312 [extracellular] + pmet_PCHOLLINL_HSABCt [cytosol] => ADP [cytosol] + H+ [cytosol] + Pi [cytosol] + 1-Linoleoylglycerophosphocholine (Delta 9,12) [extracellular]
   Genes: ATP10A

3024. Transport of 1-Myristoylglycerophosphocholine, Vescicular
   1-Myristoylglycerophosphocholine [extracellular] => 1-Myristoylglycerophosphocholine [cytosol]

3025. Transport of 1-Myristoylglycerophosphocholine (arm)
   ATP + H2O + 1-Myristoylglycerophosphocholine => pmet_PCHOLMYR_HsABCt  (cytosol)
   Genes: ABCB4 or ATP8B1 or ATP8B2 or ABCA1 or ATP10A

3026. Transport of 1-Myristoylglycerophosphocholine (No1)
   9.4162e-05 prot_P21439 [extracellular] + pmet_PCHOLMYR_HsABCt [cytosol] => ADP [cytosol] + H+ [cytosol] + Pi [cytosol] + 1-Myristoylglycerophosphocholine [extracellular]
   Genes: ABCB4

3027. Transport of 1-Myristoylglycerophosphocholine (No2)
   2.1786e-06 prot_O43520 [extracellular] + pmet_PCHOLMYR_HsABCt [cytosol] => ADP [cytosol] + H+ [cytosol] + Pi [cytosol] + 1-Myristoylglycerophosphocholine [extracellular]
   Genes: ATP8B1

3028. Transport of 1-Myristoylglycerophosphocholine (No3)
   2.1786e-06 prot_P98198 [extracellular] + pmet_PCHOLMYR_HsABCt [cytosol] => ADP [cytosol] + H+ [cytosol] + Pi [cytosol] + 1-Myristoylglycerophosphocholine [extracellular]
   Genes: ATP8B2

3029. Transport of 1-Myristoylglycerophosphocholine (No4)
   9.4162e-05 prot_O95477 [extracellular] + pmet_PCHOLMYR_HsABCt [cytosol] => ADP [cytosol] + H+ [cytosol] + Pi [cytosol] + 1-Myristoylglycerophosphocholine [extracellular]
   Genes: ABCA1

3030. Transport of 1-Myristoylglycerophosphocholine (No5)
   2.1786e-06 prot_O60312 [extracellular] + pmet_PCHOLMYR_HsABCt [cytosol] => ADP [cytosol] + H+ [cytosol] + Pi [cytosol] + 1-Myristoylglycerophosphocholine [extracellular]
   Genes: ATP10A

3031. Transport of 1-Pentadecanoylglycerophosphocholine, Sn1-Lpc (15:0), Vescicular
   1-Pentadecanoylglycerophosphocholine, Sn1-Lpc (15:0) [extracellular] => 1-Pentadecanoylglycerophosphocholine, Sn1-Lpc (15:0) [cytosol]

3032. Transport of 1-Pentadecanoylglycerophosphocholine, Sn1-Lpc (15:0) (arm)
   ATP + H2O + 1-Pentadecanoylglycerophosphocholine, Sn1-Lpc (15:0) => pmet_PCHOLN15_HSABCt  (cytosol)
   Genes: ABCB4 or ATP8B1 or ATP8B2 or ABCA1 or ATP10A

3033. Transport of 1-Pentadecanoylglycerophosphocholine, Sn1-Lpc (15:0) (No1)
   9.4162e-05 prot_P21439 [extracellular] + pmet_PCHOLN15_HSABCt [cytosol] => ADP [cytosol] + H+ [cytosol] + Pi [cytosol] + 1-Pentadecanoylglycerophosphocholine, Sn1-Lpc (15:0) [extracellular]
   Genes: ABCB4

3034. Transport of 1-Pentadecanoylglycerophosphocholine, Sn1-Lpc (15:0) (No2)
   2.1786e-06 prot_O43520 [extracellular] + pmet_PCHOLN15_HSABCt [cytosol] => ADP [cytosol] + H+ [cytosol] + Pi [cytosol] + 1-Pentadecanoylglycerophosphocholine, Sn1-Lpc (15:0) [extracellular]
   Genes: ATP8B1

3035. Transport of 1-Pentadecanoylglycerophosphocholine, Sn1-Lpc (15:0) (No3)
   2.1786e-06 prot_P98198 [extracellular] + pmet_PCHOLN15_HSABCt [cytosol] => ADP [cytosol] + H+ [cytosol] + Pi [cytosol] + 1-Pentadecanoylglycerophosphocholine, Sn1-Lpc (15:0) [extracellular]
   Genes: ATP8B2

3036. Transport of 1-Pentadecanoylglycerophosphocholine, Sn1-Lpc (15:0) (No4)
   9.4162e-05 prot_O95477 [extracellular] + pmet_PCHOLN15_HSABCt [cytosol] => ADP [cytosol] + H+ [cytosol] + Pi [cytosol] + 1-Pentadecanoylglycerophosphocholine, Sn1-Lpc (15:0) [extracellular]
   Genes: ABCA1

3037. Transport of 1-Pentadecanoylglycerophosphocholine, Sn1-Lpc (15:0) (No5)
   2.1786e-06 prot_O60312 [extracellular] + pmet_PCHOLN15_HSABCt [cytosol] => ADP [cytosol] + H+ [cytosol] + Pi [cytosol] + 1-Pentadecanoylglycerophosphocholine, Sn1-Lpc (15:0) [extracellular]
   Genes: ATP10A

3038. Transport of 1-Octadeca-Trienoylglycerophosphocholine, Sn1-Lpc (18:3, Delta 9, 12, 15), Vescicular
   1-Octadeca-Trienoylglycerophosphocholine, Sn1-Lpc (18:3, Delta 9, 12, 15) [extracellular] => 1-Octadeca-Trienoylglycerophosphocholine, Sn1-Lpc (18:3, Delta 9, 12, 15) [cytosol]

3039. Transport of 1-Octadeca-Trienoylglycerophosphocholine, Sn1-Lpc (18:3, Delta 9, 12, 15) (arm)
   ATP + H2O + 1-Octadeca-Trienoylglycerophosphocholine, Sn1-Lpc (18:3, Delta 9, 12, 15) => pmet_PCHOLN183_HSABCt  (cytosol)
   Genes: ABCB4 or ATP8B1 or ATP8B2 or ABCA1 or ATP10A

3040. Transport of 1-Octadeca-Trienoylglycerophosphocholine, Sn1-Lpc (18:3, Delta 9, 12, 15) (No1)
   9.4162e-05 prot_P21439 [extracellular] + pmet_PCHOLN183_HSABCt [cytosol] => ADP [cytosol] + H+ [cytosol] + Pi [cytosol] + 1-Octadeca-Trienoylglycerophosphocholine, Sn1-Lpc (18:3, Delta 9, 12, 15) [extracellular]
   Genes: ABCB4

3041. Transport of 1-Octadeca-Trienoylglycerophosphocholine, Sn1-Lpc (18:3, Delta 9, 12, 15) (No2)
   2.1786e-06 prot_O43520 [extracellular] + pmet_PCHOLN183_HSABCt [cytosol] => ADP [cytosol] + H+ [cytosol] + Pi [cytosol] + 1-Octadeca-Trienoylglycerophosphocholine, Sn1-Lpc (18:3, Delta 9, 12, 15) [extracellular]
   Genes: ATP8B1

3042. Transport of 1-Octadeca-Trienoylglycerophosphocholine, Sn1-Lpc (18:3, Delta 9, 12, 15) (No3)
   2.1786e-06 prot_P98198 [extracellular] + pmet_PCHOLN183_HSABCt [cytosol] => ADP [cytosol] + H+ [cytosol] + Pi [cytosol] + 1-Octadeca-Trienoylglycerophosphocholine, Sn1-Lpc (18:3, Delta 9, 12, 15) [extracellular]
   Genes: ATP8B2

3043. Transport of 1-Octadeca-Trienoylglycerophosphocholine, Sn1-Lpc (18:3, Delta 9, 12, 15) (No4)
   9.4162e-05 prot_O95477 [extracellular] + pmet_PCHOLN183_HSABCt [cytosol] => ADP [cytosol] + H+ [cytosol] + Pi [cytosol] + 1-Octadeca-Trienoylglycerophosphocholine, Sn1-Lpc (18:3, Delta 9, 12, 15) [extracellular]
   Genes: ABCA1

3044. Transport of 1-Octadeca-Trienoylglycerophosphocholine, Sn1-Lpc (18:3, Delta 9, 12, 15) (No5)
   2.1786e-06 prot_O60312 [extracellular] + pmet_PCHOLN183_HSABCt [cytosol] => ADP [cytosol] + H+ [cytosol] + Pi [cytosol] + 1-Octadeca-Trienoylglycerophosphocholine, Sn1-Lpc (18:3, Delta 9, 12, 15) [extracellular]
   Genes: ATP10A

3045. Transport of 1-Octadeca-Trienoylglycerophosphocholine, Sn1-Lpc (18:3, Delta 6, 9, 12), Vescicular
   1-Octadeca-Trienoylglycerophosphocholine, Sn1-Lpc (18:3, Delta 6, 9, 12) [extracellular] => 1-Octadeca-Trienoylglycerophosphocholine, Sn1-Lpc (18:3, Delta 6, 9, 12) [cytosol]

3046. Transport of 1-Octadeca-Trienoylglycerophosphocholine, Sn1-Lpc (18:3, Delta 6, 9, 12) (arm)
   ATP + H2O + 1-Octadeca-Trienoylglycerophosphocholine, Sn1-Lpc (18:3, Delta 6, 9, 12) => pmet_PCHOLN1836_HSABCt  (cytosol)
   Genes: ABCB4 or ATP8B1 or ATP8B2 or ABCA1 or ATP10A

3047. Transport of 1-Octadeca-Trienoylglycerophosphocholine, Sn1-Lpc (18:3, Delta 6, 9, 12) (No1)
   9.4162e-05 prot_P21439 [extracellular] + pmet_PCHOLN1836_HSABCt [cytosol] => ADP [cytosol] + H+ [cytosol] + Pi [cytosol] + 1-Octadeca-Trienoylglycerophosphocholine, Sn1-Lpc (18:3, Delta 6, 9, 12) [extracellular]
   Genes: ABCB4

3048. Transport of 1-Octadeca-Trienoylglycerophosphocholine, Sn1-Lpc (18:3, Delta 6, 9, 12) (No2)
   2.1786e-06 prot_O43520 [extracellular] + pmet_PCHOLN1836_HSABCt [cytosol] => ADP [cytosol] + H+ [cytosol] + Pi [cytosol] + 1-Octadeca-Trienoylglycerophosphocholine, Sn1-Lpc (18:3, Delta 6, 9, 12) [extracellular]
   Genes: ATP8B1

3049. Transport of 1-Octadeca-Trienoylglycerophosphocholine, Sn1-Lpc (18:3, Delta 6, 9, 12) (No3)
   2.1786e-06 prot_P98198 [extracellular] + pmet_PCHOLN1836_HSABCt [cytosol] => ADP [cytosol] + H+ [cytosol] + Pi [cytosol] + 1-Octadeca-Trienoylglycerophosphocholine, Sn1-Lpc (18:3, Delta 6, 9, 12) [extracellular]
   Genes: ATP8B2

3050. Transport of 1-Octadeca-Trienoylglycerophosphocholine, Sn1-Lpc (18:3, Delta 6, 9, 12) (No4)
   9.4162e-05 prot_O95477 [extracellular] + pmet_PCHOLN1836_HSABCt [cytosol] => ADP [cytosol] + H+ [cytosol] + Pi [cytosol] + 1-Octadeca-Trienoylglycerophosphocholine, Sn1-Lpc (18:3, Delta 6, 9, 12) [extracellular]
   Genes: ABCA1

3051. Transport of 1-Octadeca-Trienoylglycerophosphocholine, Sn1-Lpc (18:3, Delta 6, 9, 12) (No5)
   2.1786e-06 prot_O60312 [extracellular] + pmet_PCHOLN1836_HSABCt [cytosol] => ADP [cytosol] + H+ [cytosol] + Pi [cytosol] + 1-Octadeca-Trienoylglycerophosphocholine, Sn1-Lpc (18:3, Delta 6, 9, 12) [extracellular]
   Genes: ATP10A

3052. Transport of 1-NoNADecanoylglycerophosphocholine, Sn1-Lpc (19:0), Vescicular, EC 3.6.3.44, 3.6.3.1
   1-Nonadecanoylglycerophosphocholine, Sn1-Lpc (19:0) [extracellular] => 1-Nonadecanoylglycerophosphocholine, Sn1-Lpc (19:0) [cytosol]

3053. Transport of 1-NoNADecanoylglycerophosphocholine, Sn1-Lpc (19:0) (arm)
   ATP + H2O + 1-Nonadecanoylglycerophosphocholine, Sn1-Lpc (19:0) => pmet_PCHOLN19_HSABCt  (cytosol)
   Genes: ABCB4 or ATP8B1 or ATP8B2 or ABCA1 or ATP10A

3054. Transport of 1-NoNADecanoylglycerophosphocholine, Sn1-Lpc (19:0) (No1)
   9.4162e-05 prot_P21439 [extracellular] + pmet_PCHOLN19_HSABCt [cytosol] => ADP [cytosol] + H+ [cytosol] + Pi [cytosol] + 1-Nonadecanoylglycerophosphocholine, Sn1-Lpc (19:0) [extracellular]
   Genes: ABCB4

3055. Transport of 1-NoNADecanoylglycerophosphocholine, Sn1-Lpc (19:0) (No2)
   2.1786e-06 prot_O43520 [extracellular] + pmet_PCHOLN19_HSABCt [cytosol] => ADP [cytosol] + H+ [cytosol] + Pi [cytosol] + 1-Nonadecanoylglycerophosphocholine, Sn1-Lpc (19:0) [extracellular]
   Genes: ATP8B1

3056. Transport of 1-NoNADecanoylglycerophosphocholine, Sn1-Lpc (19:0) (No3)
   2.1786e-06 prot_P98198 [extracellular] + pmet_PCHOLN19_HSABCt [cytosol] => ADP [cytosol] + H+ [cytosol] + Pi [cytosol] + 1-Nonadecanoylglycerophosphocholine, Sn1-Lpc (19:0) [extracellular]
   Genes: ATP8B2

3057. Transport of 1-NoNADecanoylglycerophosphocholine, Sn1-Lpc (19:0) (No4)
   9.4162e-05 prot_O95477 [extracellular] + pmet_PCHOLN19_HSABCt [cytosol] => ADP [cytosol] + H+ [cytosol] + Pi [cytosol] + 1-Nonadecanoylglycerophosphocholine, Sn1-Lpc (19:0) [extracellular]
   Genes: ABCA1

3058. Transport of 1-NoNADecanoylglycerophosphocholine, Sn1-Lpc (19:0) (No5)
   2.1786e-06 prot_O60312 [extracellular] + pmet_PCHOLN19_HSABCt [cytosol] => ADP [cytosol] + H+ [cytosol] + Pi [cytosol] + 1-Nonadecanoylglycerophosphocholine, Sn1-Lpc (19:0) [extracellular]
   Genes: ATP10A